AGORA 1.03 Pseudomonas monteilii NBRC 103158 = DSM 14164: Butanoate metabolism
Organism: Pseudomonas monteilii NBRC 103158 = DSM 14164
11 reactions and 18 genes.

- proton + trans-Hex-2-enoyl-CoA + Nicotinamide adenine dinucleotide - reduced <=> Hexanoyl-CoA (n-C6:0CoA) + Nicotinamide adenine dinucleotide in the cytosol. acyl-CoA dehydrogenase (hexanoyl-CoA) (EC 1.3.1.44), encoded by g.242449.CDS.1317 or g.242449.CDS.4223.
- (R)-Acetoin + Coenzyme A + Nicotinamide adenine dinucleotide <=> acetaldehyde + Acetyl-CoA + proton + Nicotinamide adenine dinucleotide - reduced in the cytosol. acetoin dehydrogenase complex, encoded by g.242449.CDS.2252 and g.242449.CDS.2688 and g.242449.CDS.2540 and unknown gene.
- Acetyl-CoA + butyrate => acetate + Butanoyl-CoA in the cytosol. Acetyl-CoA:butyrate-CoA transferase (EC 2.8.3.8), no gene assigned.
- crotonoyl-CoA(4-) + proton + Nicotinamide adenine dinucleotide - reduced <=> Butanoyl-CoA + Nicotinamide adenine dinucleotide in the cytosol. acyl-CoA dehydrogenase (butanoyl-CoA) (EC 1.3.1.44, 1.3.1.9, 1.3.99.2), encoded by (g.242449.CDS.1317 or g.242449.CDS.4223) or (g.242449.CDS.4138 or g.242449.CDS.2237 or g.242449.CDS.3423 or g.242449.CDS.4371 or g.242449.CDS.4084).
- Butanoyl-CoA + Flavin adenine dinucleotide oxidized => crotonoyl-CoA(4-) + Flavin adenine dinucleotide reduced in the cytosol. acyl-CoA dehydrogenase (butanoyl-CoA), no gene assigned.
- (R)-3-hydroxybutyrate + Nicotinamide adenine dinucleotide <=> acetoacetate + proton + Nicotinamide adenine dinucleotide - reduced in the cytosol. (R)-3-Hydroxybutanoate:NAD+ oxidoreductase (EC 1.1.1.30), encoded by g.242449.CDS.1753.
- Flavin adenine dinucleotide oxidized + glutaryl-CoA(5-) + proton => crotonoyl-CoA(4-) + carbon dioxide + Flavin adenine dinucleotide reduced in the cytosol. glutaryl-CoA dehydrogenase, encoded by g.242449.CDS.4183.
- Hydroxymethylglutaryl-CoA => acetoacetate + Acetyl-CoA in the cytosol. Hydroxymethylglutaryl-CoA lyase (EC 4.1.3.4), encoded by g.242449.CDS.1360 or g.242449.CDS.2673.
- Acetoacetyl-CoA + proton + Nicotinamide adenine dinucleotide phosphate - reduced => (S)-3-hydroxybutanoyl-CoA(4-) + Nicotinamide adenine dinucleotide phosphate in the cytosol. acetoacetyl-CoA reductase reversible, encoded by (g.242449.CDS.2373 or g.242449.CDS.5276) or (g.242449.CDS.5276 or g.242449.CDS.2373).
- (S)-3-hydroxybutanoyl-CoA(4-) <=> (R)-3-hydroxybutanoyl-CoA(4-) in the cytosol. (S)-3-Hydroxybutanoyl-coa[c] 3-epimerase, encoded by g.242449.CDS.4804 or g.242449.CDS.4804.
- Water + Nicotinamide adenine dinucleotide + Succinic semialdehyde <=> 2 proton + Nicotinamide adenine dinucleotide - reduced + Succinate in the cytosol. succinate-semialdehyde dehydrogenase (NAD), reversible, encoded by g.242449.CDS.3694.

Genes: g.242449.CDS.4804, g.242449.CDS.1317, g.242449.CDS.4223, g.242449.CDS.4138, g.242449.CDS.2237, g.242449.CDS.3423, g.242449.CDS.4371, g.242449.CDS.4084, g.242449.CDS.2252, g.242449.CDS.2688, g.242449.CDS.2540, g.242449.CDS.1753, g.242449.CDS.4183, g.242449.CDS.1360, g.242449.CDS.2673, g.242449.CDS.2373, g.242449.CDS.5276, g.242449.CDS.3694